One subsystem of iAH991_bigg_view (Unsaif/metabolic_modelling_advancements), a genome-scale metabolic model of Bacteroides thetaiotaomicron VPI-5482: 58 reactions and 79 genes.

1. arabinose-5-phosphate isomerase, EC 5.3.1.13
   D-Ribulose 5-phosphate <-> D-Arabinose 5-phosphate  (cytosol)
   Genes: BT_3306

2. adenosine hydrolase, EC 3.2.2.8
   H2O + Adenosine -> Adenine + D-Ribose  (cytosol)
   Genes: BT_2808

3. altronate hydrolase, EC 4.2.1.7
   D-Altronate -> H2O + 2-Dehydro-3-deoxy-D-gluconate  (cytosol)
   Genes: BT_0486

4. Amylomaltase (maltotriose), EC 2.4.1.25
   Maltose + Maltotriose -> D-Glucose + Maltotetraose  (cytosol)
   Genes: BT_2146

5. aldose 1-epimerase (glucose), reversible, EC 5.1.3.3
   beta D-glucose <-> D-Glucose  (cytosol)
   Genes: BT_0372 or BT_0356 or BT_2849 or BT_3529 or BT_3532

6. xylose isomerase, EC 5.3.1.5
   D-Glucose <-> D-Fructose  (cytosol)
   Genes: BT_0793
   Evidence: PMID 16887504

7. hexokinase (D-fructose:ATP), EC 2.7.1.1
   ATP(4-) + D-Fructose -> proton + ADP + D-Fructose 6-phosphate  (cytosol)
   Genes: BT_1757 or BT_3305
   Evidence: PMID 20603004

8. mannose-6-phosphate isomerase, EC 5.3.1.8
   D-Mannose 6-phosphate <-> D-Fructose 6-phosphate  (cytosol)
   Genes: BT_0373

9. Amylomaltase (maltotetraose), EC 2.4.1.25
   Maltose + Maltotetraose -> D-Glucose + Maltopentaose  (cytosol)
   Genes: BT_2146

10. Amylomaltase (maltopentaose), EC 2.4.1.25
   Maltose + Maltopentaose -> D-Glucose + Maltohexaose  (cytosol)
   Genes: BT_2146

11. Amylomaltase (maltohexaose), EC 2.4.1.25
   Maltose + Maltohexaose -> D-Glucose + Maltoheptaose  (cytosol)
   Genes: BT_2146

12. L-arabinose isomerase, EC 5.3.1.4
   L-Arabinose <-> L-Ribulose  (cytosol)
   Genes: BT_0351

13. L-ribulokinase (L-ribulose), EC 2.7.1.16
   ATP(4-) + L-Ribulose -> proton + ADP + L-Ribulose 5-phosphate  (cytosol)
   Genes: BT_0350
   Evidence: PMID 16887504

14. L-ribulose-phosphate 4-epimerase, EC 5.1.3.4
   L-Ribulose 5-phosphate <-> D-Xylulose 5-phosphate  (cytosol)
   Genes: BT_0353

15. 1,4-beta-D-Glucan glucohydrolase, EC 3.2.1.21
   H2O + cellobiose -> 2 D-Glucose  (cytosol)
   Genes: BT_3009 or BT_3300 or BT_3314 or BT_1778
   Evidence: PMID 879772

16. 2-Deoxy-D-ribose-5-phosphate acetaldehyde-lyase, EC 4.1.2.4
   2-Deoxy-D-ribose 5-phosphate <-> Acetaldehyde + Glyceraldehyde 3-phosphate  (cytosol)
   Genes: BT_3263 or BT_4425

17. Tagatose-bisphosphate aldolase, EC 4.1.2.40
   D-Tagatose 1,6-biphosphate <-> Dihydroxyacetone phosphate + Glyceraldehyde 3-phosphate  (cytosol)
   Evidence: PMID 2845859, 10931310

18. D-Fructose 1-phosphate D-glyceraldehyde-3-phosphate-lyase, EC 4.1.2.13
   D-Fructose 1-phosphate <-> D-Glyceraldehyde + Dihydroxyacetone phosphate  (cytosol)
   Genes: BT_1106 or BT_1659 or BT_1691
   Evidence: PMID 73363, 148460

19. L-fuculose 1-phosphate aldolase, EC 4.1.2.17
   L-Fuculose 1-phosphate <-> Dihydroxyacetone phosphate + L-Lactaldehyde  (cytosol)
   Genes: BT_1274
   Evidence: PMID 10449780

20. Rhamnulose-1-phosphate aldolase, EC 4.1.2.19
   L-Rhamnulose 1-phosphate <-> Dihydroxyacetone phosphate + L-Lactaldehyde  (cytosol)
   Genes: BT_3766
   Evidence: PMID 18848625

21. lactaldehyde reductase (S-propane-1,2-diol forming), EC 1.1.1.77
   proton + Nicotinamide adenine dinucleotide - reduced + L-Lactaldehyde <-> (S)-Propane-1,2-diol + Nicotinamide adenine dinucleotide  (cytosol)
   Genes: BT_3767
   Evidence: PMID 18848625, 10449780

22. alcohol dehydrogenase (glycerol), EC 1.1.1.1
   proton + Nicotinamide adenine dinucleotide - reduced + D-Glyceraldehyde <-> Nicotinamide adenine dinucleotide + Glycerol  (cytosol)
   Genes: BT_0535 or BT_4512

23. L-fucose isomerase, EC 5.3.1.25
   L-Fucose <-> L-fuculose  (cytosol)
   Genes: BT_1273
   Evidence: PMID 10449780

24. L-fuculokinase, EC 2.7.1.51
   ATP(4-) + L-fuculose -> proton + ADP + L-Fuculose 1-phosphate  (cytosol)
   Genes: BT_1275
   Evidence: PMID 10449780

25. Galactose oxidase, EC 1.1.3.9
   H2O + O2 + D-Galactose <-> proton + Hydrogen peroxide + D-Galactonate  (cytosol)
   Genes: BT_4040 or BT_4632
   Evidence: PMID 22036470

26. glycogen synthase (UDPGlc), EC 2.4.1.11
   UDPglucose -> proton + UDP + Glycogen  (cytosol)
   Genes: BT_1294 or BT_4307
   Evidence: PMID 37285

27. glycogen phosphorylase, EC 2.4.1.1
   hydrogenphosphate + Glycogen -> D-Glucose 1-phosphate  (cytosol)
   Genes: BT_1100 or BT_1293
   Evidence: PMID 37285

28. Glucose-1-phosphate cytidylyltransferase (EC 2.7.7.33)
   proton + CTP + D-Glucose 1-phosphate <-> Diphosphate + CDPglucose  (cytosol)
   Genes: BT_1351

29. CDPglucose 4,6-hydro-lyase, EC 4.2.1.45
   CDPglucose -> H2O + CDP-4-dehydro-6-deoxy-D-glucose  (cytosol)
   Genes: BT_1350

30. UDPglucose--hexose-1-phosphate uridylyltransferase, EC 2.7.7.12
   alpha-D-Galactose 1-phosphate + UDPglucose <-> D-Glucose 1-phosphate + UDPgalactose  (cytosol)
   Evidence: PMID 16887504

31. UDPglucose 4-epimerase, EC 5.1.3.2
   UDPglucose <-> UDPgalactose  (cytosol)
   Genes: BT_0623 or BT_2887

32. glycogen hydrolysis by samylases
   1124 H2O + glycogen (n=1500 repeat units) (glc alpha 1,4/6 glc) -> 750 D-Glucose + 375 Maltose  (extracellular)
   Genes: BT_3698 and BT_3701 and BT_3702
   Evidence: PMID 16788175

33. glucuronate isomerase (D-glucuronate), EC 5.3.1.12
   D-Glucuronate <-> D-Fructuronate  (cytosol)
   Genes: BT_0823

34. Mannonate oxidoreductase, EC 1.1.1.57
   Nicotinamide adenine dinucleotide + D-Mannonate <-> proton + Nicotinamide adenine dinucleotide - reduced + D-Fructuronate  (cytosol)
   Genes: BT_0130 or BT_1433

35. glucuronate isomerase (D-galacturonate), EC 5.3.1.12
   D-Galacturonate <-> D-Tagaturonate  (cytosol)
   Genes: BT_0823

36. tagaturonate reductase, EC 1.1.1.58
   Nicotinamide adenine dinucleotide + D-Altronate <-> proton + Nicotinamide adenine dinucleotide - reduced + D-Tagaturonate  (cytosol)
   Genes: BT_0825

37. b-galactosidase, extracellular, EC 3.2.1.23
   H2O + Lactose -> D-Glucose + D-Galactose  (extracellular)
   Genes: BT_1626 or BT_4050
   Evidence: PMID 16968696

38. Lactaldehyde reductase (glycolaldehyde), EC 1.1.1.77
   proton + Nicotinamide adenine dinucleotide - reduced + Glycolaldehyde <-> 1,2-Ethanediol + Nicotinamide adenine dinucleotide  (cytosol)
   Genes: BT_3767
   Evidence: PMID 3308886

39. mannose-1-phosphate guanylyltransferase (GDP) reversible, EC 2.7.7.22
   proton + GDP + D-Mannose 1-phosphate <-> hydrogenphosphate + GDP-D-mannose  (cytosol)
   Genes: BT_0558

40. GDP-D-mannose dehydratase, EC 4.2.1.47
   GDP-D-mannose -> H2O + GDP-4-dehydro-6-deoxy-D-mannose  (cytosol)
   Genes: BT_1224

41. GDP-L-fucose synthase, EC 1.1.1.271
   proton + Nicotinamide adenine dinucleotide phosphate - reduced + GDP-4-dehydro-6-deoxy-D-mannose -> Nicotinamide adenine dinucleotide phosphate + GDP-L-fucose  (cytosol)
   Genes: BT_1225

42. fucose-1-phosphate guanylyltransferase, EC 2.7.7.30
   proton + GTP + L-Fucose 1-phosphate <-> Diphosphate + GDP-L-fucose  (cytosol)
   Genes: BT_2128
   Evidence: PMID 15774760, 19379697

43. D-mannonate hydrolyase, EC 4.2.1.8
   D-Mannonate -> H2O + 2-Dehydro-3-deoxy-D-gluconate  (cytosol)
   Genes: BT_0129 or BT_1432

44. 2-Oxobutanoate formate lyase, EC 2.3.1.54
   Coenzyme A + 2-Oxobutanoate -> Propanoyl-CoA + Formate  (cytosol)
   Genes: (BT_1055 and BT_2955) or (BT_4738 and BT_1055) or (BT_2955 and BT_2956) or (BT_4737 and BT_4738)
   Evidence: PMID 8048843

45. Phosphate acetyltransferase, EC 2.3.1.8
   hydrogenphosphate + Propanoyl-CoA -> Coenzyme A + Propanoyl phosphate  (cytosol)
   Genes: BT_3692

46. Propionate kinase, EC 2.7.2.1
   ADP + Propanoyl phosphate <-> ATP(4-) + Propionate (n-C3:0)  (cytosol)
   Genes: BT_3693
   Evidence: PMID 16349240

47. Fucokinase, EC 2.7.1.52
   ATP(4-) + L-Fucose -> proton + ADP + L-Fucose 1-phosphate  (cytosol)
   Genes: BT_2128
   Evidence: PMID 15774760

48. galactokinase, EC 2.7.1.6
   ATP(4-) + D-Galactose -> proton + ADP + alpha-D-Galactose 1-phosphate  (cytosol)
   Genes: BT_0370
   Evidence: PMID 16887504

49. hexokinase (D-mannose:ATP), EC 2.7.1.7
   ATP(4-) + D-Mannose -> proton + ADP + D-Mannose 6-phosphate  (cytosol)
   Genes: BT_2430 or BT_2493 or BT_4654
   Evidence: PMID 15659667

50. phosphomannomutase, EC 5.4.2.8
   D-Mannose 1-phosphate <-> D-Mannose 6-phosphate  (cytosol)
   Genes: BT_3950 or BT_1548

51. Phosphofructokinase, EC 2.7.1.11
   ATP(4-) + D-Tagatose 6-phosphate -> proton + ADP + D-Tagatose 1,6-biphosphate  (cytosol)
   Genes: BT_1102 or BT_2062 or BT_3356
   Evidence: PMID 73363, 6122675

52. rhamnulokinase, EC 2.7.1.5
   ATP(4-) + L-Rhamnulose -> proton + ADP + L-Rhamnulose 1-phosphate  (cytosol)
   Genes: BT_3763
   Evidence: PMID 18848625

53. Rhamnulokinase, EC 2.7.1.5
   ATP(4-) + L-Xylulose <-> proton + ADP + L-Xylulose 1-phosphate  (cytosol)
   Genes: BT_3763
   Evidence: PMID 18848625

54. Phosphoglycolate phosphatase, EC 3.1.3.18
   H2O + 2-Phosphoglycolate -> hydrogenphosphate + Glycolate  (cytosol)
   Genes: BT_4184 or BT_4315

55. L-rhamnose transport via proton symport
   proton [extracellular] + L-Rhamnose [extracellular] -> proton [cytosol] + L-Rhamnose [cytosol]
   Genes: BT_2953 or BT_3765
   Evidence: PMID 18848625

56. L-rhamnose isomerase, EC 5.3.1.14
   L-Rhamnose <-> L-Rhamnulose  (cytosol)
   Genes: BT_3764
   Evidence: PMID 18848625

57. alpha,alpha-trehalase, EC 3.2.1.28
   H2O + Trehalose -> 2 D-Glucose  (extracellular)
   Evidence: PMID 10993

58. xylose isomerase, EC 5.3.1.5
   D-Xylose <-> D-Xylulose  (cytosol)
   Genes: BT_0793
   Evidence: PMID 16887504

Genes: BT_3306, BT_2808, BT_0535, BT_4512, BT_0486, BT_2146, BT_0351, BT_3009, BT_3300, BT_3314, BT_1778, BT_1350, BT_3263, BT_4425, BT_2128, BT_1106, BT_1659, BT_1691, BT_1273, BT_1275, BT_1274, BT_1351, BT_0370, BT_0372, BT_0356, BT_2849, BT_3529, BT_3532, BT_4040, BT_4632, BT_1225, BT_1100, BT_1293, BT_1294, BT_4307, BT_3698, BT_3701, BT_3702, BT_1224, BT_0823, BT_2430, BT_2493, BT_4654, BT_1757, BT_3305, BT_1626, BT_4050, BT_3767, BT_0558, BT_0373, BT_0130, BT_1433, BT_0129, BT_1432, BT_1055, BT_2955, BT_4738, BT_2956, BT_4737, BT_1102, BT_2062, BT_3356, BT_4184, BT_4315, BT_3950, BT_1548, BT_3693, BT_3692, BT_0350, BT_0353, BT_3764, BT_3763, BT_2953, BT_3765, BT_3766, BT_0825, BT_0623, BT_2887, BT_0793

Subsystem: Alternate Carbon Metabolism